Phenylalanine metabolism in Porphyromonas asaccharolytica DSM 20707
Subsystem of AGORA2 Porphyromonas asaccharolytica DSM 20707, a genome-scale metabolic model of Porphyromonas asaccharolytica DSM 20707, version 2.01. It holds 7 reactions and 7 genes.
Reactions are grouped by the subsystem they have in other AGORA2 strains.

- D-Erythrose 4-phosphate + H2O + Phosphoenolpyruvate → 2-Dehydro-3-deoxy-D-arabino-heptonate 7-phosphate + phosphate in the cytoplasm. 3-deoxy-D-arabino-heptulosonate 7-phosphate synthetase (EC 4.1.2.15), encoded by g.3543.peg.1585 and unknown genes. MetaNetX MNXR1486.
- 2-Dehydro-3-deoxy-D-arabino-heptonate 7-phosphate → 3-Dehydroquinate + phosphate in the cytoplasm. 3-dehydroquinate synthase (EC 4.2.3.4), encoded by g.3543.peg.1182. MetaNetX MNXR1594.
- 3-Dehydroquinate → 3-Dehydroshikimate + H2O in the cytoplasm. 3-dehydroquinate dehydratase, irreversible (EC 4.2.1.10), encoded by g.3543.peg.1146. MetaNetX MNXR55233.
- 3-Dehydroshikimate + H+ + NADPH ⇌ NADP+ + Shikimate in the cytoplasm. shikimate dehydrogenase (EC 1.1.1.25), encoded by g.3543.peg.993. MetaNetX MNXR55917.
- Phosphoenolpyruvate + Shikimate 5-phosphate ⇌ 5-O-(1-Carboxyvinyl)-3-phosphoshikimate + phosphate in the cytoplasm. 3-phosphoshikimate 1-carboxyvinyltransferase (EC 2.5.1.19), encoded by 879243.3.1363.peg. MetaNetX MNXR4464.
- 5-O-(1-Carboxyvinyl)-3-phosphoshikimate → chorismate + phosphate in the cytoplasm. chorismate synthase (EC 4.2.3.5), encoded by 879243.3.208_9.peg. MetaNetX MNXR1160.
- chorismate → Prephenate in the cytoplasm. chorismate mutase (EC 5.4.99.5), encoded by 879243.3.904.peg. MetaNetX MNXR1159.